pyrimidine deoxyribonucleotides de novo biosynthesis IV in an organism or community that the file does not name
Subsystem of output_orthofinder_from_sf301 (PaulineGHG/aucomana), a genome-scale metabolic model of an organism or community that the file does not name. It holds 5 reactions and 7 genes.

1. ribonucleoside-diphosphate reductase 1, beta subunit, B2 (CDPREDUCT-RXN)
   CDP + a reduced thioredoxin -> dCDP + an oxidized thioredoxin + H2O  (cytosol)
   Genes: (c2777) or (c3228) or (c3229)

2. nucleoside diphosphate kinase (DCDPKIN-RXN)
   dCDP + ATP -> dCTP + ADP  (cytosol)
   Genes: c3041

3. thymidylate synthetase (THYMIDYLATESYN-RXN)
   a 5,10-methylenetetrahydrofolate + dUMP -> dTMP + a 7,8-dihydrofolate  (cytosol)
   Genes: c3422

4. putative thymidylate kinase (DTMPKI-RXN)
   ATP + dTMP -> ADP + dTDP  (cytosol)
   Genes: (c1369) or (c1370)

5. nucleoside diphosphate kinase (DTDPKIN-RXN)
   dTDP + ATP -> dTTP + ADP  (cytosol)
   Genes: c3041